One subsystem of AGORA2 Bacillus toyonensis BAG1O 2, a genome-scale metabolic model of Bacillus toyonensis BAG1O 2, version 2.01: 181 reactions and 118 genes.

1. Demand for ATP, Cytosolic
   ATP + H2O -> ADP + H+ + phosphate  (cytosol)

2. DNA replication
   -> DNA replication  (cytosol)
   Genes: (Bacillus_toyonensis_BAG1O_2__.RAST.CDS.90 or Bacillus_toyonensis_BAG1O_2__.RAST.CDS.3437) and Bacillus_toyonensis_BAG1O_2__.RAST.CDS.56 and Bacillus_toyonensis_BAG1O_2__.RAST.CDS.5182 and Bacillus_toyonensis_BAG1O_2__.RAST.CDS.5183 and Bacillus_toyonensis_BAG1O_2__.RAST.CDS.1231 and Bacillus_toyonensis_BAG1O_2__.RAST.CDS.1471 and unknown gene and Bacillus_toyonensis_BAG1O_2__.RAST.CDS.1718 and Bacillus_toyonensis_BAG1O_2__.RAST.CDS.70 and Bacillus_toyonensis_BAG1O_2__.RAST.CDS.1683 and Bacillus_toyonensis_BAG1O_2__.RAST.CDS.1703 and Bacillus_toyonensis_BAG1O_2__.RAST.CDS.1472 and (Bacillus_toyonensis_BAG1O_2__.RAST.CDS.4054 or Bacillus_toyonensis_BAG1O_2__.RAST.CDS.1884 or Bacillus_toyonensis_BAG1O_2__.RAST.CDS.3277) and Bacillus_toyonensis_BAG1O_2__.RAST.CDS.2042 and Bacillus_toyonensis_BAG1O_2__.RAST.CDS.2043 and Bacillus_toyonensis_BAG1O_2__.RAST.CDS.931 and Bacillus_toyonensis_BAG1O_2__.RAST.CDS.959 and (Bacillus_toyonensis_BAG1O_2__.RAST.CDS.2929 or Bacillus_toyonensis_BAG1O_2__.RAST.CDS.73) and Bacillus_toyonensis_BAG1O_2__.RAST.CDS.69 and Bacillus_toyonensis_BAG1O_2__.RAST.CDS.1202 and unknown gene and Bacillus_toyonensis_BAG1O_2__.RAST.CDS.47 and Bacillus_toyonensis_BAG1O_2__.RAST.CDS.74

3. Protein biosynthesis
   -> Protein biosynthesis  (cytosol)
   Genes: Bacillus_toyonensis_BAG1O_2__.RAST.CDS.977 and Bacillus_toyonensis_BAG1O_2__.RAST.CDS.5357 and (Bacillus_toyonensis_BAG1O_2__.RAST.CDS.1643 or Bacillus_toyonensis_BAG1O_2__.RAST.CDS.3427) and Bacillus_toyonensis_BAG1O_2__.RAST.CDS.5359 and Bacillus_toyonensis_BAG1O_2__.RAST.CDS.5352 and Bacillus_toyonensis_BAG1O_2__.RAST.CDS.5343 and Bacillus_toyonensis_BAG1O_2__.RAST.CDS.1123 and Bacillus_toyonensis_BAG1O_2__.RAST.CDS.5364 and Bacillus_toyonensis_BAG1O_2__.RAST.CDS.5341 and Bacillus_toyonensis_BAG1O_2__.RAST.CDS.5167 and Bacillus_toyonensis_BAG1O_2__.RAST.CDS.1080 and Bacillus_toyonensis_BAG1O_2__.RAST.CDS.75 and Bacillus_toyonensis_BAG1O_2__.RAST.CDS.1203 and Bacillus_toyonensis_BAG1O_2__.RAST.CDS.5335 and (Bacillus_toyonensis_BAG1O_2__.RAST.CDS.3266 or Bacillus_toyonensis_BAG1O_2__.RAST.CDS.961) and Bacillus_toyonensis_BAG1O_2__.RAST.CDS.5356 and (Bacillus_toyonensis_BAG1O_2__.RAST.CDS.1124 or Bacillus_toyonensis_BAG1O_2__.RAST.CDS.3424) and Bacillus_toyonensis_BAG1O_2__.RAST.CDS.1615 and Bacillus_toyonensis_BAG1O_2__.RAST.CDS.5342 and Bacillus_toyonensis_BAG1O_2__.RAST.CDS.5369 and (Bacillus_toyonensis_BAG1O_2__.RAST.CDS.3430 or Bacillus_toyonensis_BAG1O_2__.RAST.CDS.198) and Bacillus_toyonensis_BAG1O_2__.RAST.CDS.5334 and Bacillus_toyonensis_BAG1O_2__.RAST.CDS.1724 and Bacillus_toyonensis_BAG1O_2__.RAST.CDS.1711 and Bacillus_toyonensis_BAG1O_2__.RAST.CDS.5360 and Bacillus_toyonensis_BAG1O_2__.RAST.CDS.976 and Bacillus_toyonensis_BAG1O_2__.RAST.CDS.5169 and Bacillus_toyonensis_BAG1O_2__.RAST.CDS.1693 and Bacillus_toyonensis_BAG1O_2__.RAST.CDS.5348 and Bacillus_toyonensis_BAG1O_2__.RAST.CDS.5331 and Bacillus_toyonensis_BAG1O_2__.RAST.CDS.5346 and (Bacillus_toyonensis_BAG1O_2__.RAST.CDS.1257 or Bacillus_toyonensis_BAG1O_2__.RAST.CDS.1182) and Bacillus_toyonensis_BAG1O_2__.RAST.CDS.1685 and Bacillus_toyonensis_BAG1O_2__.RAST.CDS.5371 and Bacillus_toyonensis_BAG1O_2__.RAST.CDS.5351 and Bacillus_toyonensis_BAG1O_2__.RAST.CDS.62 and Bacillus_toyonensis_BAG1O_2__.RAST.CDS.5344 and unknown gene and Bacillus_toyonensis_BAG1O_2__.RAST.CDS.5349 and unknown gene and (Bacillus_toyonensis_BAG1O_2__.RAST.CDS.875 or Bacillus_toyonensis_BAG1O_2__.RAST.CDS.471) and Bacillus_toyonensis_BAG1O_2__.RAST.CDS.1743 and Bacillus_toyonensis_BAG1O_2__.RAST.CDS.5168 and Bacillus_toyonensis_BAG1O_2__.RAST.CDS.879 and Bacillus_toyonensis_BAG1O_2__.RAST.CDS.787 and Bacillus_toyonensis_BAG1O_2__.RAST.CDS.1138 and Bacillus_toyonensis_BAG1O_2__.RAST.CDS.963 and Bacillus_toyonensis_BAG1O_2__.RAST.CDS.5355 and Bacillus_toyonensis_BAG1O_2__.RAST.CDS.5381 and (Bacillus_toyonensis_BAG1O_2__.RAST.CDS.40 or Bacillus_toyonensis_BAG1O_2__.RAST.CDS.5527) and (Bacillus_toyonensis_BAG1O_2__.RAST.CDS.4397 or Bacillus_toyonensis_BAG1O_2__.RAST.CDS.2288) and Bacillus_toyonensis_BAG1O_2__.RAST.CDS.1216 and Bacillus_toyonensis_BAG1O_2__.RAST.CDS.1 and Bacillus_toyonensis_BAG1O_2__.RAST.CDS.230 and unknown gene and Bacillus_toyonensis_BAG1O_2__.RAST.CDS.5347 and Bacillus_toyonensis_BAG1O_2__.RAST.CDS.978 and Bacillus_toyonensis_BAG1O_2__.RAST.CDS.5333 and Bacillus_toyonensis_BAG1O_2__.RAST.CDS.94 and Bacillus_toyonensis_BAG1O_2__.RAST.CDS.5370 and Bacillus_toyonensis_BAG1O_2__.RAST.CDS.964 and Bacillus_toyonensis_BAG1O_2__.RAST.CDS.1082 and Bacillus_toyonensis_BAG1O_2__.RAST.CDS.5326 and Bacillus_toyonensis_BAG1O_2__.RAST.CDS.5354 and Bacillus_toyonensis_BAG1O_2__.RAST.CDS.89 and Bacillus_toyonensis_BAG1O_2__.RAST.CDS.5363 and Bacillus_toyonensis_BAG1O_2__.RAST.CDS.91 and Bacillus_toyonensis_BAG1O_2__.RAST.CDS.15 and Bacillus_toyonensis_BAG1O_2__.RAST.CDS.5353 and Bacillus_toyonensis_BAG1O_2__.RAST.CDS.5379 and Bacillus_toyonensis_BAG1O_2__.RAST.CDS.1707 and Bacillus_toyonensis_BAG1O_2__.RAST.CDS.1066 and Bacillus_toyonensis_BAG1O_2__.RAST.CDS.5350 and Bacillus_toyonensis_BAG1O_2__.RAST.CDS.5340 and Bacillus_toyonensis_BAG1O_2__.RAST.CDS.5358 and Bacillus_toyonensis_BAG1O_2__.RAST.CDS.5345 and Bacillus_toyonensis_BAG1O_2__.RAST.CDS.5325

4. RNA transcription
   -> RNA transcription  (cytosol)
   Genes: unknown gene and Bacillus_toyonensis_BAG1O_2__.RAST.CDS.1710 and Bacillus_toyonensis_BAG1O_2__.RAST.CDS.5366 and Bacillus_toyonensis_BAG1O_2__.RAST.CDS.98 and Bacillus_toyonensis_BAG1O_2__.RAST.CDS.97 and Bacillus_toyonensis_BAG1O_2__.RAST.CDS.1702 and Bacillus_toyonensis_BAG1O_2__.RAST.CDS.5332 and Bacillus_toyonensis_BAG1O_2__.RAST.CDS.76 and Bacillus_toyonensis_BAG1O_2__.RAST.CDS.4027 and Bacillus_toyonensis_BAG1O_2__.RAST.CDS.1735 and unknown gene and Bacillus_toyonensis_BAG1O_2__.RAST.CDS.5367 and Bacillus_toyonensis_BAG1O_2__.RAST.CDS.1232

Boundary reactions, cytosol, leaves the system: 4-Hydroxy-benzyl alcohol; 5-deoxyribose; 5-Methylthio-D-ribose; S-Adenosyl-4-methylthio-2-oxobutanoate; Hydroquinone; Sodium; Biotin; 5-Deoxyadenosine; teichuronic acid (GlcA + GalNac, 45 repeating unit); [ThiS protein].

Boundary reactions, cytosol, both ways: 4,5-dihydroxy-2,3-pentanedione; Produced biomass; Peptidoglycan polymer (n-1 subunits); Sulfur; Thiocarboxy-[ThiS protein].

Boundary reactions, extracellular space, both ways: 2-Hydroxyphenylacetate; 2-Oxobutanoate; 4-Aminobutanoate; 4-hydroxyphenylacetate; 5-Aminosalicylic Acid (Mesalamine); 5-Fluorouracil; 7-Aminoclonazepam; L-cysteate(1-); Tyr-194 of apo-glycogenin protein (primer for glycogen synthesis); Acetate; N-Acetyl-5-Aminosalicylic Acid; Acetoacetate; Acetaldehyde; N-acetyl-D-glucosamine; N-Acetylisoniazid; (R)-Acetoin; Adenosine; Adenosylcobalamin; L-alanine; L-alanyl-L-aspartate; L-alanyl-L-glutamine; L-alanyl-L-glutamate; L-alanylglycine; L-alanyl-L-histidine; L-alanyl-L-leucine; L-alanyl-L-threonine; 7-Amino Nitrozepam; Arbutin; L-arginine; Arsenobetaine; arsenite; arsenate; L-aspartate; (R)-3-hydroxybutyrate; Biotin; Butyrate; butanesulfonate; benzoate; Benzamide; calcium(2+); Cadmium; cellobiose; L-cysteinylglycine; Chloramphenicol; Choline; Citrate; Chloride; Carbon dioxide; Co2+; crotonobetaine; Cu2+; Clonazepam; Dextrin; Gemcitabine; 2,2-Difluorodeoxyuridine; 2-deoxy-D-ribose; ethanesulfonate; Ethanol; 5-Fluorocytosine; Fe2+; Fe3+; Ferrichrome; Folate; Formate; D-Fructose; galactitol; D-Glucosamine; gamma-butyrobetaine; D-glucose; D-gluconate; L-glutamine; L-glutamate; Glycine; Glycyl-L-asparagine; Glycyl-L-aspartate; glycine betaine; Glycerol; Glycerol 3-phosphate; Gly-Cys; Glycyl-L-glutamine; Glycyl-L-glutamate; glycogen, structure 2 (glycogenin-1,6-{7[1,4-Glc], 4[1,4-Glc]}); glycogen, structure 4 (glycogenin-1,6-{2[1,4-Glc], [1,4-Glc]}); glycogen, structure 5 (glycogenin-2[1,4-Glc]); Glycylleucine; Glycyl-L-methionine; Glycylphenylalanine; Glycylproline; Glycyl-L-tyrosine; proton; Water; hexanesulfonate; Hg2+; Hypoxanthine; L-isoleucine; Isethionic acid; Isoniazid; potassium; L-lactate; L-leucine; L-lysine; Maltose; Maltohexaose; maltotriose; D-Mannose; methanol; D-Methionine; L-methionine; L-methionyl-L-alanine; L-methionine-R-sulfoxide; L-Methionine Sulfoxide; magnesium; Mn2+; D-Mannitol; Molybdate; 3-(n-Morpholino)Propanesulfonic Acid; Menaquinone 7; Menaquinone 8; methanesulfonate; Sodium; Nicotinate; Nitrosochloramphenicol; Ammonium; NMN; Nitrite; Nitrate; Nitrazepam, Benzalin, Neozepam; O2; octadecanoate (n-C18:0); Ornithine; oxalate(2-); Lead; Protoheme; hydrogenphosphate; Pimelate; (R)-Pantothenate; Diphosphate; L-proline; Putrescine; R406; R788 (Fostamatinib); D-ribose; Riboflavin; Salicin; D-glucitol; L-serine; sulfate; Spermidine; starch, structure 1 (1,6-{7[1,4-Glc], 4[1,4-Glc]}); starch, structure 2 (1,6-{2[1,4-Glc], [1,4-Glc]}).

Boundary reactions, extracellular space, both ways: Succinate; Sucrose; sulfoacetate; Taurine; Thiamin; Trehalose; D-Turanose; L-tyrosine; uracil; L-valine; Xanthine; Zinc.

Subsystem: Exchange/demand reaction